blankName (saracardoso/Metabolic_Models): Fructose and mannose metabolism
Organism: Homo sapiens
17 reactions and 27 genes.

reaction | equation | compartment | EC | gene rule | PMID
MAR00454 | ATP + glyceraldehyde → ADP + GAP + H+ | cytosol | 2.7.1.28 | - | 12125098 Closed in the default model.
MAR04315 | D-glucitol + NAD+ ⇌ fructose + H+ + NADH | cytosol | 1.1.1.14 | SORD | -
MAR04319 | ATP + fructose → ADP + fructose-6-phosphate + H+ | cytosol | 2.7.1.1 | HKDC1 or HK1 or HK2 or HK3 | 16906315, 7061426, 7150652, 8717435 Closed in the default model.
MAR04297 | ATP + fructose-6-phosphate → ADP + fructose-2,6-bisphosphate + H+ | cytosol | 2.7.1.105 | PFKFB4 or PFKFB2 or PFKFB1 or PFKFB3 | 7506254, 7688733 Closed in the default model.
MAR04706 | fructose-2,6-bisphosphate + H2O → fructose-6-phosphate + Pi | cytosol | 3.1.3.46, 3.1.3.11 | TIGAR or DLX4 or PFKFB4 or PFKFB2 or PFKFB1 or PFKFB3 | 11245921, 12379646, 15170386, 15581487, 16316985, 2837207 Closed in the default model.
MAR04383 | fructose-6-phosphate ⇌ mannose-6-phosphate | cytosol | 5.3.1.8 | MPI | 10571009, 12231825, 15033941, 2085314, 7702210, 8381960
MAR04385 | mannose-6-phosphate → mannose-1-phosphate | cytosol | 5.4.2.8 | POLR3H or PMM1 or PMM2 | 10593562, 12889654, 15361947
MAR04386 | GDP + H+ + mannose-1-phosphate → GDP-mannose + Pi | cytosol | 2.7.7.22, 2.7.7.13 | GMPPA or RNF123 or GMPPB or AMIGO3 | 13876695
MAR04399 | GDP-mannose → GDP-4-dehydro-6-deoxy-D-mannose + H2O | cytosol | 4.2.1.47 | GMDS | 9893952
MAR04400 | GDP-4-dehydro-6-deoxy-D-mannose + H+ + NADH → GDP-L-fucose + NAD+ | cytosol | 1.1.1.271 | GFUS | 10410995, 2428310, 9603974
MAR04401 | GDP-L-fucose + PPi ⇌ GTP + H+ + L-fucose-1-phosphate | cytosol | 2.7.7.30 | TNNI3K or FPGT or FPGT-TNNI3K | 5646162, 6251080
MAR04402 | 6-deoxy-L-galactose + ATP ⇌ ADP + H+ + L-fucose-1-phosphate | cytosol | 2.7.1.52 | FCSK | 12056818, 12413479
MAR08768 | GDP-4-dehydro-6-deoxy-D-mannose + H+ + NADPH → GDP-L-fucose + NADP+ | cytosol | 1.1.1.271 | GFUS | -
MAR04387 | GTP + H+ + mannose-1-phosphate → GDP-mannose + PPi | cytosol | 2.7.7.13 | GMPPA or GMPPB or AMIGO3 | 10025667, 8549746, 9451026
MAR04316 | D-glucitol + NADP+ → glucose + H+ + NADPH | cytosol | 1.1.1.21 | AKR1B1 or AKR1B10 | - Closed in the default model.
Aldehyde Reductase | D-glucitol + NAD+ ⇌ glucose + H+ + NADH | cytosol | 1.1.1.21 | - | 9537432
MAR04490 | ATP + mannose → ADP + H+ + mannose-6-phosphate | cytosol | 2.7.1.1 | HKDC1 or HK1 or HK2 or HK3 | 16906315, 7061426, 7150652, 8717435 Closed in the default model.

Genes: PFKFB4, PFKFB2, PFKFB1, PFKFB3, SORD, AKR1B1, AKR1B10, HKDC1, HK1, HK2, HK3, MPI, POLR3H, PMM1, PMM2, GMPPA, RNF123, GMPPB, AMIGO3, GMDS, GFUS, TNNI3K, FPGT, FPGT-TNNI3K, FCSK, TIGAR, DLX4